One subsystem of AGORA 1.03 Bifidobacterium longum infantis 157F-NC, a genome-scale metabolic model of Bifidobacterium longum infantis 157F-NC: 18 reactions and 3 genes.

1. Hydrolysis of L-alanyl-L-aspartate
   L-alanyl-L-aspartate + Water <=> L-alanine + L-aspartate(1-)  (cytosol)
   Genes: 565040.3.peg.1625 or 565040.3.peg.448 or 565040.3.peg.501 or 565040.3.peg.501

2. Hydrolysis of L-alanyl-L-glutamine
   L-alanyl-L-glutamine + Water <=> L-alanine + L-glutamine  (cytosol)
   Genes: 565040.3.peg.1625 or 565040.3.peg.448 or 565040.3.peg.501 or 565040.3.peg.501

3. Hydrolysis of L-alanyl-L-glutamate
   L-alanyl-L-glutamate + Water <=> L-alanine + L-glutamate(1-)  (cytosol)
   Genes: 565040.3.peg.1625 or 565040.3.peg.448 or 565040.3.peg.501 or 565040.3.peg.501

4. Hydrolysis of L-alanylglycine
   L-alanylglycine + Water <=> L-alanine + Glycine  (cytosol)
   Genes: 565040.3.peg.1625 or 565040.3.peg.448 or 565040.3.peg.501 or 565040.3.peg.501

5. Hydrolysis of L-alanyl-L-histidine
   L-alanyl-L-histidine + Water <=> L-alanine + L-histidine  (cytosol)
   Genes: 565040.3.peg.1625 or 565040.3.peg.448 or 565040.3.peg.501 or 565040.3.peg.501

6. Hydrolysis of L-alanyl-L-leucine
   L-alanyl-L-leucine + Water <=> L-alanine + L-leucine  (cytosol)
   Genes: 565040.3.peg.1625 or 565040.3.peg.448 or 565040.3.peg.501 or 565040.3.peg.501

7. Hydrolysis of L-alanyl-L-threonine
   L-alanyl-L-threonine + Water <=> L-alanine + L-threonine  (cytosol)
   Genes: 565040.3.peg.1625 or 565040.3.peg.448 or 565040.3.peg.501 or 565040.3.peg.501

8. Hydrolysis of L-methionyl-L-alanine
   Water + L-methionyl-L-alanine <=> L-alanine + L-methionine  (cytosol)
   Genes: 565040.3.peg.1625 or 565040.3.peg.448 or 565040.3.peg.501 or 565040.3.peg.501

9. Hydrolysis of Glycyl-L-methionine
   Glycyl-L-methionine + Water <=> Glycine + L-methionine  (cytosol)
   Genes: 565040.3.peg.1625 or 565040.3.peg.448 or 565040.3.peg.501 or 565040.3.peg.501

10. Hydrolysis of Glycyl-L-asparagine
   Glycyl-L-asparagine + Water <=> L-asparagine + Glycine  (cytosol)
   Genes: 565040.3.peg.1625 or 565040.3.peg.448 or 565040.3.peg.501 or 565040.3.peg.501

11. Hydrolysis of Glycyl-L-aspartate
   Glycyl-L-aspartate + Water <=> L-aspartate(1-) + Glycine  (cytosol)
   Genes: 565040.3.peg.1625 or 565040.3.peg.448 or 565040.3.peg.501 or 565040.3.peg.501

12. Hydrolysis of Glycyl-L-glutamine
   Glycyl-L-glutamine + Water <=> L-glutamine + Glycine  (cytosol)
   Genes: 565040.3.peg.1625 or 565040.3.peg.448 or 565040.3.peg.501 or 565040.3.peg.501

13. Hydrolysis of Glycyl-L-glutamate
   Glycyl-L-glutamate + Water <=> L-glutamate(1-) + Glycine  (cytosol)
   Genes: 565040.3.peg.1625 or 565040.3.peg.448 or 565040.3.peg.501 or 565040.3.peg.501

14. Hydrolysis of Glycylleucine, EC 3.4.11.2
   Glycylleucine + Water <=> Glycine + L-leucine  (cytosol)
   Genes: 565040.3.peg.1625 or 565040.3.peg.448 or 565040.3.peg.501 or 565040.3.peg.501

15. Hydrolysis of Glycylphenylalanine, EC 3.4.11.2, 3.4.13
   Glycylphenylalanine + Water <=> Glycine + L-phenylalanine  (cytosol)
   Genes: 565040.3.peg.1625 or 565040.3.peg.448 or 565040.3.peg.501 or 565040.3.peg.501

16. Hydrolysis of Prolylglycine, EC 3.4.13.18
   Glycylproline + Water <=> Glycine + L-proline  (cytosol)
   Genes: 565040.3.peg.1625 or 565040.3.peg.448 or 565040.3.peg.501 or 565040.3.peg.501

17. Hydrolysis of Glycyl-L-tyrosine
   Glycyl-L-tyrosine + Water <=> Glycine + L-tyrosine  (cytosol)
   Genes: 565040.3.peg.1625 or 565040.3.peg.448 or 565040.3.peg.501 or 565040.3.peg.501

18. Gly-Cys aminopeptidase
   Gly-Cys + Water => L-cysteine + Glycine  (cytosol)
   Genes: 565040.3.peg.1625 or 565040.3.peg.448 or 565040.3.peg.501 or 565040.3.peg.501

Genes: 565040.3.peg.1625, 565040.3.peg.448, 565040.3.peg.501

Subsystem: Peptide metabolism